AGORA2 Klebsiella pneumoniae G5 2: Pyrimidine catabolism
Organism: Klebsiella pneumoniae G5 2
18 reactions and 26 genes.
Reactions are grouped by the subsystem they have in other AGORA2 strains.

reaction | equation | compartment | EC | gene rule | PMID
ATP:2-deoxy-5-hydroxymethylcytidine-5-diphosphate phosphotransferase | 2-Deoxy-5-hydroxymethylcytidine-5-diphosphate + ATP <=> 2-Deoxy-5-hydroxymethylcytidine-5-triphosphate + ADP | cytoplasm | - | WP_004144312.1 | -
Cytosine Deaminase | cytosine + H2O + H+ => Ammonium + uracil | cytoplasm | 3.5.4.1 | WP_004191372.1 or K689_RS0121170 or K689_RS0105115 or WP_004174045.1 or K689_RS0115295 | -
Pyrimidine-Nucleoside Phosphorylase (Uracil) | phosphate + Uridine <=> alpha-D-Ribose 1-phosphate + uracil | cytoplasm | 2.4.2.2, 2.4.2.3 | K689_RS0126080 or WP_004181652.1 | -
dCTP aminohydrolase (dUMP-forming) | dCTP + 2 H2O => dUMP + Ammonium + Diphosphate | cytoplasm | - | K689_RS0124930 or WP_002912869.1 | -
5-Nucleotidase (dUMP) | dUMP + H2O => Deoxyuridine + phosphate | cytoplasm | 3.1.3.5, 3.1.3.89 | K689_RS0112665 or K689_RS0102275 or WP_032428457.1 or K689_RS0126290 | -
Dihydropyrimidinase (5, 6-Dihydrouracil) | 5,6-dihydrouracil + H2O => N-carbamoyl-beta-alaninate + H+ | cytoplasm | 3.5.2.2 | K689_RS0125115 or K689_RS0106375 | -
B-Ureidopropionase | N-carbamoyl-beta-alaninate + H2O + 2 H+ => beta-alanine + CO2 + Ammonium | cytoplasm | 3.5.1.6 | K689_RS0120810 or K689_RS0117345 | -
Dihydropyrimidinase (Dihydrothymine) | 5,6-dihydrothymine + H2O => 3-Ureidoisobutyrate + H+ | cytoplasm | 3.5.2.2 | K689_RS0125115 or K689_RS0106375 | -
Beta-Ureidopropionase (D-3-Amino-Isobutanoate Forming) | 3-Ureidoisobutyrate + H2O + 2 H+ => D-3-Amino-isobutanoate + CO2 + Ammonium | cytoplasm | - | K689_RS0117345 or K689_RS0120810 | -
DUTP Diphosphatase | dUTP + H2O => dUMP + H+ + Diphosphate | cytoplasm | 3.6.1.-, 3.6.1.23, 3.6.1.9 | K689_RS0123510 or WP_004145270.1 or WP_038806659.1 or K689_RS0108610 or WP_004144532.1 | -
5-Methylcytosine aminohydrolase | 5-Methylcytosine + H2O + H+ => Ammonium + Thymine | cytoplasm | 3.5.4.1 | K689_RS0115295 or WP_004174045.1 or K689_RS0105115 or WP_004191372.1 or K689_RS0121170 | -
Thymidine Phosphorylase | phosphate + Thymidine <=> 2-Deoxy-D-ribose 1-phosphate + Thymine | cytoplasm | 2.4.2.2, 2.4.2.4 | K689_RS0103880 or WP_004178548.1 | -
5-Nucleotidase (UMP) | H2O + UMP => phosphate + Uridine | cytoplasm | 3.1.3.5 | K689_RS0112665 or K689_RS0102275 or WP_032428457.1 | -
5-Nucleotidase (dCMP) | dCMP + H2O => Deoxycytidine + phosphate | cytoplasm | 3.1.3.5, 3.1.3.89 | WP_032428457.1 or K689_RS0102275 or K689_RS0112665 | -
Deoxycytidine Deaminase | Deoxycytidine + H2O + H+ => Deoxyuridine + Ammonium | cytoplasm | 3.5.4.5 | WP_002912869.1 or K689_RS0124930 or K689_RS0107005 | -
5-Nucleotidase (CMP) | CMP + H2O => Cytidine + phosphate | cytoplasm | 3.1.3.5, 3.1.3.91 | WP_032428457.1 or K689_RS0102275 or K689_RS0112665 | -
Cytidine Deaminase | Cytidine + H2O + H+ => Ammonium + Uridine | cytoplasm | 3.5.4.5 | WP_002912869.1 or K689_RS0124930 or K689_RS0107005 | -
5-Nucleotidase (dTMP) | dTMP + H2O => phosphate + Thymidine | cytoplasm | 3.1.3.35, 3.1.3.5, 3.1.3.89 | WP_032428457.1 or K689_RS0102275 or K689_RS0112665 | -